One subsystem of Path2Models BMID000000140364, a genome-scale metabolic model of Actinobacillus succinogenes (strain ATCC 55618 / 130Z): 24 reactions and 18 genes.
The model assigns no subsystems; reactions are grouped by the KEGG pathway of their KEGG reaction, so a group may be only a fragment of its pathway. Arrows are two-way because the pipeline did not curate directions.

1. 5,10-Methylenetetrahydrofolate:dUMP C-methyltransferase, EC 2.1.1.45
   (6R)-5,10-methylenetetrahydrofolate + dUMP <-> dTMP + dihydrofolate(2-)  (intracellular)
   Genes: Asuc_0725 or MetaCyc_GHDX_757_MONOMER
   KEGG R02101

2. 5,6,7,8-tetrahydrofolate:NAD+ oxidoreductase, EC 1.5.1.3
   H(+) + NADH(2-) + dihydrofolate(2-) <-> (6S)-5,6,7,8-tetrahydrofolate + NAD(+)  (intracellular)
   Genes: Asuc_0714
   KEGG R00936

3. dihydrofolate:NAD+ oxidoreductase, EC 1.5.1.3
   H(+) + NADH(2-) + folate <-> dihydrofolate(2-) + NAD(+)  (intracellular)
   Genes: Asuc_0714
   KEGG R02235

4. 5,6,7,8-tetrahydrofolate:NADP+ oxidoreductase, EC 1.5.1.3
   H(+) + dihydrofolate(2-) + NADPH <-> NADP(+) + (6S)-5,6,7,8-tetrahydrofolate  (intracellular)
   Genes: Asuc_0714 or MetaCyc_GHDX_746_MONOMER
   KEGG R00939

5. dihydrofolate:NADP+ oxidoreductase, EC 1.5.1.3
   H(+) + NADPH + folate <-> dihydrofolate(2-) + NADP(+)  (intracellular)
   Genes: Asuc_0714
   KEGG R02236

6. 5,10-methylenetetrahydrofolate:NADP+ oxidoreductase, EC 1.5.1.5
   (6R)-5,10-methylenetetrahydrofolate + NADP(+) <-> (6R)-5,10-methenyltetrahydrofolate + NADPH  (intracellular)
   Genes: Asuc_0763 or MetaCyc_GHDX_797_MONOMER
   KEGG R01220

7. R04326, EC 2.1.2.2
   H2O + N(1)-(5-phospho-D-ribosyl)glycinamide(1-) + (6R)-5,10-methenyltetrahydrofolate <-> 2 H(+) + N(2)-formyl-N(1)-(5-phospho-D-ribosyl)glycinamide(2-) + (6S)-5,6,7,8-tetrahydrofolate  (intracellular)
   Genes: Asuc_0686 or Asuc_0730
   KEGG R04326

8. 10-Formyltetrahydrofolate:5'-phosphoribosylglycinamide formyltransferase, EC 2.1.2.2
   H(+) + N(2)-formyl-N(1)-(5-phospho-D-ribosyl)glycinamide(2-) + (6S)-5,6,7,8-tetrahydrofolate <-> 10-formyltetrahydrofolate(2-) + N(1)-(5-phospho-D-ribosyl)glycinamide(1-)  (intracellular)
   Genes: Asuc_0686 or Asuc_0730 or Asuc_1147 or MetaCyc_GHDX_762_MONOMER
   KEGG R04325

9. 10-Formyltetrahydrofolate:5'-phosphoribosyl-5-amino-4-imidazolecarboxamide formyltransferase, EC 2.1.2.3
   10-formyltetrahydrofolate(2-) + 5-amino-1-(5-phospho-D-ribosyl)imidazole-4-carboxamide(2-) <-> 5-formamido-1-(5-phospho-D-ribosyl)imidazole-4-carboxamide(2-) + (6S)-5,6,7,8-tetrahydrofolate  (intracellular)
   Genes: Asuc_1147 or Asuc_0686 or Asuc_0730 or MetaCyc_GHDX_1212_MONOMER
   KEGG R04560

10. 5,10-Methylenetetrahydrofolate:glycine hydroxymethyltransferase, EC 2.1.2.1
   (6R)-5,10-methylenetetrahydrofolate + H2O + glycine <-> L-serine + (6S)-5,6,7,8-tetrahydrofolate  (intracellular)
   Genes: Asuc_1360 or MetaCyc_GHDX_1427_MONOMER
   KEGG R00945

11. 10-Formyltetrahydrofolate amidohydrolase, EC 3.5.1.10
   H2O + 10-formyltetrahydrofolate(2-) <-> H(+) + formate + (6S)-5,6,7,8-tetrahydrofolate  (intracellular)
   Genes: Asuc_1036 or MetaCyc_GHDX_1089_MONOMER
   KEGG R00944

12. Formate:tetrahydrofolate ligase (ADP-forming), EC 3.5.4.9, 6.3.4.3
   ATP + formate + (6S)-5,6,7,8-tetrahydrofolate <-> 10-formyltetrahydrofolate(2-) + ADP + phosphate  (intracellular)
   Genes: Asuc_0686 or Asuc_0730 or Asuc_1147 or MetaCyc_GHDX_797_MONOMER
   KEGG R00943

13. 5,10-Methenyltetrahydrofolate 5-hydrolase (decyclizing), EC 3.5.4.9, 6.3.4.3
   H2O + (6R)-5,10-methenyltetrahydrofolate <-> H(+) + 10-formyltetrahydrofolate(2-)  (intracellular)
   Genes: Asuc_0763 or MetaCyc_GHDX_797_MONOMER
   KEGG R01655

14. 10-Formyltetrahydrofolate:L-methionyl-tRNA N-formyltransferase, EC 2.1.2.9
   (6S)-5,6,7,8-tetrahydrofolate + N-formylmethionyl-tRNA(fMet) <-> 10-formyltetrahydrofolate(2-) + Met-tRNA(Met)  (intracellular)
   Genes: Asuc_0113
   KEGG R03940

15. 5,6,7,8-tetrahydrofolate:NAD+ oxidoreductase, EC 1.5.1.3
   2 H(+) + 2 NADH(2-) + folate <-> (6S)-5,6,7,8-tetrahydrofolate + 2 NAD(+)  (intracellular)
   Genes: Asuc_0714
   KEGG R00937

16. 5,10-methylenetetrahydrofolate:NAD+ oxidoreductase, EC 1.5.1.15, 1.5.1.5
   (6R)-5,10-methylenetetrahydrofolate + NAD(+) <-> NADH(2-) + (6R)-5,10-methenyltetrahydrofolate  (intracellular)
   Genes: Asuc_0763 or MetaCyc_GHDX_797_MONOMER
   KEGG R01218

17. 5-Formyltetrahydrofolate cyclo-ligase (ADP-forming), EC 6.3.3.2
   H(+) + ATP + 5-Formyltetrahydrofolate <-> H(+) + (6R)-5,10-methenyltetrahydrofolate + ADP + phosphate  (intracellular)
   Genes: Asuc_0658
   KEGG R02301

18. 5-methyltetrahydrofolate:NAD+ oxidoreductase, EC 1.5.1.20
   H(+) + NADH(2-) + (6R)-5,10-methylenetetrahydrofolate <-> 5-methyltetrahydrofolate(2-) + NAD(+)  (intracellular)
   KEGG R07168

19. 5-Methyltetrahydrofolate:L-homocysteine S-methyltransferase, EC 2.1.1.13, 2.1.1.14
   L-methionine zwitterion + (6S)-5,6,7,8-tetrahydrofolate <-> homocysteine zwitterion + 5-methyltetrahydrofolate(2-)  (intracellular)
   Genes: Asuc_1191
   KEGG R00946

20. 5-methyltetrahydrofolate:ferredoxin oxidoreductase, EC 1.5.7.1
   2 H(+) + 2 reduced ferredoxin + (6R)-5,10-methylenetetrahydrofolate <-> 2 oxidized ferredoxin + 5-methyltetrahydrofolate(2-)  (intracellular)
   KEGG R01217

21. Trimethylsulfonium:tetrahydrofolate N-methyltransferase, EC 2.1.1.19
   H(+) + 5-methyltetrahydrofolate(2-) + dimethyl sulfide <-> trimethylsulfonium + (6S)-5,6,7,8-tetrahydrofolate  (intracellular)
   KEGG R02573

22. 5,6,7,8-tetrahydrofolate:NADP+ oxidoreductase, EC 1.5.1.3
   2 H(+) + 2 NADPH + folate <-> 2 NADP(+) + (6S)-5,6,7,8-tetrahydrofolate  (intracellular)
   Genes: Asuc_0714
   KEGG R00940

23. 5,10-Methylenetetrahydrofolate:D-alanine 2-hydroxymethyltransferase, EC 2.1.2.7
   D-alanine zwitterion + (6R)-5,10-methylenetetrahydrofolate + H2O <-> 2-methylserine zwitterion + (6S)-5,6,7,8-tetrahydrofolate  (intracellular)
   Genes: Asuc_1360
   KEGG R01225

24. S-aminomethyldihydrolipoylprotein:(6S)-tetrahydrofolate aminomethyltransferase (ammonia-forming), EC 2.1.2.10
   NH4(+) + dihydrolipoylprotein + (6R)-5,10-methylenetetrahydrofolate <-> (6S)-5,6,7,8-tetrahydrofolate + S(8)-aminomethyldihydrolipoylprotein  (intracellular)
   Genes: Asuc_1360
   KEGG R04125

Subsystem: One carbon pool by folate